D-galacturonate degradation I in Enterobacter hormaechei
Subsystem of Enterobacter-Hormaechei (paromita98/RECONSTRUCTION-OF-GENOME-SCALE-METABOLIC-MODEL), a genome-scale metabolic model of Enterobacter hormaechei. It holds 11 reactions and 8 genes.

- Glucuronate <-> D-Fructuronate in the cytosol. D-glucuronate aldose-ketose-isomerase (EC 5.3.1.12), encoded by NZ_CP035385_1_4162178_4160772. KEGG R01482; MetaNetX MNXR100468.
- beta-D-Glucuronic acid <-> D-Fructuronate in the cytosol. D-glucuronate aldose-ketose-isomerase (EC 5.3.1.12), encoded by NZ_CP035385_1_4162178_4160772.
- D-Altronate -> H2O + 2-keto-3-deoxygluconate in the cytosol. D-altronate hydro-lyase (2-dehydro-3-deoxy-D-gluconate-forming) (EC 4.2.1.7), encoded by NZ_CP035385_1_4160742_4159264 or NZ_CP035385_1_4186079_4187608. MetaNetX MNXR95791.
- ATP + 2-keto-3-deoxygluconate -> H+ + ADP + 2-Keto-3-deoxy-6-phosphogluconate in the cytosol. ATP:2-dehydro-3-deoxy-D-gluconate 6-phosphotransferase (EC 2.7.1.178, 2.7.1.45), encoded by NZ_CP035385_1_4577195_4578121. MetaNetX MNXR97216.
- 2-Keto-3-deoxy-6-phosphogluconate <-> Pyruvate + Glyceraldehyde3-phosphate in the cytosol. 2-dehydro-3-deoxy-D-gluconate-6-phosphate D-glyceraldehyde-3-phosphate-lyase (EC 4.1.2.55, 4.1.2.14), encoded by NZ_CP035385_1_2836619_2835984. KEGG R05605; MetaNetX MNXR97897.
- 2-Dehydro-3-deoxy-D-galactonate 6-phosphate <-> Pyruvate + Glyceraldehyde3-phosphate in the cytosol. 2-dehydro-3-deoxy-D-galactonate-6-phosphate D-glyceraldehyde-3-phosphate-lyase (pyruvate-forming) (EC 4.1.2.55, 4.1.2.21), encoded by NZ_CP035385_1_12122_12736 or NZ_CP035385_1_2836619_2835984. KEGG R01064; MetaNetX MNXR97220.
- (2R)-2-hydroxy-4-oxopentanedioate <-> Pyruvate + Glyoxalate in the cytosol. D-4-Hydroxy-2-oxoglutarate glyoxylate-lyase (EC 4.1.2.55, 4.1.2.14), encoded by NZ_CP035385_1_2836616_2835981.
- ATP + 2-keto-3-deoxygluconate -> H+ + ADP + 2-Dehydro-3-deoxy-D-galactonate 6-phosphate in the cytosol. ATP:2-dehydro-3-deoxy-D-gluconate 6-phosphotransferase (EC 2.7.1.178, 2.7.1.45), encoded by NZ_CP035385_1_4577195_4578121.
- D-Galacturonate <-> D-Tagaturonate in the cytosol. D-Galacturonate aldose-ketose-isomerase (EC 5.3.1.12), encoded by NZ_CP035385_1_4162178_4160772. KEGG R01983; MetaNetX MNXR100469.
- NAD + D-Altronate <-> H+ + NADH + D-Tagaturonate in the cytosol. D-Altronate:NAD+ 3-oxidoreductase (EC 1.1.1.58), encoded by NZ_CP035385_1_2344366_2345814. KEGG R02555; MetaNetX MNXR104710.
- galacturonate <-> D-Tagaturonate in the cytosol. D-Galacturonate aldose-ketose-isomerase (EC 5.3.1.12), encoded by NZ_CP035385_1_4162178_4160772.